40091.23 (emmamglass/PATHGENN): Ascorbate and aldarate metabolism
Organism: Helcococcus kunzii
4 reactions and 20 genes.
The model file names no subsystems; reactions are grouped by the subsystem or pathway that their identifiers have in BiGG, VMH, KEGG or MetaCyc, so a group may be only a fragment of its pathway.
Identifiers like bpj:B2904_orf1022 are KEGG genes, often of other species, which seem to stand in for this genome's matching genes.

1. rxn07486, EC 2.7.1.69
   L-Ascorbate + Protein N-pros-phosphohistidine ⇌ L-Ascorbate 6-phosphate + Protein histidine  (cytosol)
   Genes: bpj:B2904_orf1022 or str:Sterm_2491 or csh:Closa_2562 or ols:Olsu_0066 or eav:EH197_05540 or bcir:C2I06_15950 or sfo:Z042_08450 or cbf:CLI_2199 or pih:UB51_09680 or erb:A4V01_04445 or arf:AR1Y2_0637 or dpm:FNV33_02195 or arf:AR1Y2_0636 or vig:BKP57_12410 or epe:CI789_22130 or bcl:ABC0946 or aur:HMPREF9243_0888

2. L-ascorbate 6-phosphate lactonase, EC 3.1.1.-
   H2O + L-Ascorbate 6-phosphate ⇌ 3-keto-L-gulonate-6-phosphate  (cytosol)
   Genes: leo:AMK43_10790

3. D-Glucuronolactone:NAD+ oxidoreductase, EC 1.2.1.3
   Glucurone + 2 H2O + NAD ⇌ D-Glucarate + NADH + 3 H+  (cytosol)
   Genes: dho:Dia5BBH33_02840

4. L-Gulono-1,4-lactone lactonohydrolase, EC 3.1.1.17, 3.1.1.25
   L-Gulonolactone + H2O ⇌ Gulonate + H+  (cytosol)
   Genes: psl:Psta_4204

Genes: bpj:B2904_orf1022, str:Sterm_2491, csh:Closa_2562, ols:Olsu_0066, eav:EH197_05540, bcir:C2I06_15950, sfo:Z042_08450, cbf:CLI_2199, pih:UB51_09680, erb:A4V01_04445, arf:AR1Y2_0637, dpm:FNV33_02195, arf:AR1Y2_0636, vig:BKP57_12410, epe:CI789_22130, bcl:ABC0946, aur:HMPREF9243_0888, dho:Dia5BBH33_02840, psl:Psta_4204, leo:AMK43_10790